AGORA2 Streptococcus agalactiae STIR CD 01: Reactions with no subsystem
Organism: Streptococcus agalactiae STIR CD 01
14 reactions and 19 genes.

1. ATP synthase (four protons for one ATP), EC 3.6.3.14
   ADP [cytosol] + 4 proton [extracellular space] + hydrogenphosphate [cytosol] => ATP [cytosol] + Water [cytosol] + 3 proton [cytosol]
   Genes: SAG0120_RS0105825 and unknown gene and SAG0120_RS0105820 and unknown genes and SAG0120_RS0105830 and (SAG0120_RS0105815 or WP_000068054.1) and SAG0120_RS0105835
   MetaNetX MNXR81785

2. cytochrome oxidase bd (ubiquinol-8: 2 protons), EC 1.10.3.14
   2 proton [cytosol] + 0.5 O2 [cytosol] + Ubiquinol-8 [cytosol] => Water [cytosol] + 2 proton [extracellular space] + Ubiquinone-8 [cytosol]
   Genes: 1154844.3.330.peg or 1154844.3.331.peg
   MetaNetX MNXR55178

3. flavin reductase (NAD), EC 1.5.1.36, 1.5.1.41
   proton + Nicotinamide adenine dinucleotide - reduced + Riboflavin => Nicotinamide adenine dinucleotide + Reduced riboflavin  (cytosol)
   Genes: SAG0120_RS0106575
   MetaNetX MNXR82867

4. ferredoxin oxidoreductase, EC 1.18.1.2
   Reduced ferredoxin + Nicotinamide adenine dinucleotide phosphate <=> Oxidized ferredoxin + proton + Nicotinamide adenine dinucleotide phosphate - reduced  (cytosol)
   Genes: WP_001044158.1
   MetaNetX MNXR2293

5. hydrogenase (ubiquinone-8: 2 protons), EC 1.12.99.6
   Hydrogen [cytosol] + 2 proton [cytosol] + Ubiquinone-8 [cytosol] => 2 proton [extracellular space] + Ubiquinol-8 [cytosol]
   Genes: unknown genes and (SAG0120_RS0101690 or WP_000151500.1) and unknown genes
   MetaNetX MNXR69266

6. NADH dehydrogenase (ubiquinone-8 ), EC 1.6.5.3
   proton + Nicotinamide adenine dinucleotide - reduced + Ubiquinone-8 => Nicotinamide adenine dinucleotide + Ubiquinol-8  (cytosol)
   Genes: WP_000659009.1 or QOR44_RS02615 or SAG0120_RS0106360 or SAG0120_RS0101695
   MetaNetX MNXR83430

7. NADH dehydrogenase (ubiquinone-8 & 3.5 protons), EC 1.6.5.3
   4.5 proton [cytosol] + Nicotinamide adenine dinucleotide - reduced [cytosol] + Ubiquinone-8 [cytosol] => 3.5 proton [extracellular space] + Nicotinamide adenine dinucleotide [cytosol] + Ubiquinol-8 [cytosol]
   Genes: WP_000137253.1 or nox
   MetaNetX MNXR83431

8. NADH dehydrogenase (demethylmenaquinone-8 & 2.8 protons), EC 1.6.5.3
   2-Demethylmenaquinone 8 [cytosol] + 3.8 proton [cytosol] + Nicotinamide adenine dinucleotide - reduced [cytosol] => 2-Demethylmenaquinol 8 [cytosol] + 2.8 proton [extracellular space] + Nicotinamide adenine dinucleotide [cytosol]
   Genes: nox or WP_000137253.1
   MetaNetX MNXR69517

9. NADH dehydrogenase (demethylmenaquinone-8 & 0 protons), EC 1.6.5.3
   2-Demethylmenaquinone 8 + proton + Nicotinamide adenine dinucleotide - reduced => 2-Demethylmenaquinol 8 + Nicotinamide adenine dinucleotide  (cytosol)
   Genes: SAG0120_RS0101695 or SAG0120_RS0106360 or QOR44_RS02615 or WP_000659009.1
   MetaNetX MNXR26765

10. sn-glycerol 3-phosphate:quinone oxidoreductase
   Glycerol 3-phosphate + Chinone <=> Dihydroxyacetone phosphate + Hydroquinone  (cytosol)
   Genes: WP_000166104.1

11. cytochrome oxidase bd (menaquinol-8: 2 protons), EC 1.10.3.12
   2 proton [cytosol] + Menaquinol 8 [cytosol] + 0.5 O2 [cytosol] => Water [cytosol] + 2 proton [extracellular space] + Menaquinone 8 [cytosol]
   Genes: 1154844.3.330.peg or 1154844.3.331.peg
   MetaNetX MNXR68616

12. NADH dehydrogenase (menaquinone-8 & 0 protons), EC 1.6.5.3
   proton + Menaquinone 8 + Nicotinamide adenine dinucleotide - reduced => Menaquinol 8 + Nicotinamide adenine dinucleotide  (cytosol)
   Genes: SAG0120_RS0106360 or QOR44_RS02615 or SAG0120_RS0101695 or WP_000659009.1
   MetaNetX MNXR83428

13. NADH dehydrogenase (menaquinone-8 & 2 protons), EC 1.6.5.3
   3 proton [cytosol] + Menaquinone 8 [cytosol] + Nicotinamide adenine dinucleotide - reduced [cytosol] => 2 proton [extracellular space] + Menaquinol 8 [cytosol] + Nicotinamide adenine dinucleotide [cytosol]
   Genes: nox or WP_000137253.1
   MetaNetX MNXR69516

14. bio1
   0.0079397 10-Formyltetrahydrofolate + 0.0079397 2-Demethylmenaquinone 8 + 0.0079397 5-Methyltetrahydrofolate + 0.0079397 acyl carrier protein + 0.0018061 Peptidoglycan polymer (n subunits) + 0.0079397 Adenosylcobalamin + 0.0018061 Anteisoheptadecanoyllipoteichoic acid (n=24), linked, unsubstituted + 0.0018061 Anteisoheptadecanoyllipoteichoic acid (n=24), linked, N-acetyl-D-glucosamine + 0.0018061 Anteisoheptadecanoyllipoteichoic acid (n=24), linked, D-alanine substituted + 0.0018061 Anteisoheptadecanoyllipoteichoic acid (n=24), linked, glucose substituted + 0.26756 L-alanine + 0.0079397 S-Adenosyl-L-methionine + 0.1934 L-arginine + 0.14833 L-asparagine + 0.14833 L-aspartate + 41.2914 ATP + 0.0079397 calcium(2+) + 0.0079397 Chloride + 0.0085871 cardiolipin (tetraoctadecanoyl, n-C18:0) + 0.0085871 cardiolipin (14-methyl-hexadecanoyl, anteiso-C17) + 0.0085871 cardiolipin (15-methyl-hexadecanoyl, iso-C17) + 0.0079397 Coenzyme A + 0.0079397 Co2+ + 0.026124 CTP + 0.0079397 Cu2+ + 0.056954 L-cysteine + 0.017336 dATP + 0.0095415 dCTP + 0.0095415 dGTP + DNA replication + 0.017336 dTTP + 0.0079397 Flavin adenine dinucleotide oxidized + 0.0079397 Fe2+ + 0.0079397 Fe3+ + 0.261 L-glutamine + 0.261 L-glutamate + 0.40933 Glycine + 0.0018061 glycerol teichoic acid (n=45), linked, unsubstituted + 0.0018061 glycerol teichoic acid (n=45), linked, D-ala substituted + 0.0018061 glycerol teichoic acid (n=45), linked, glucose substituted + 0.0079397 Reduced glutathione + 0.042403 GTP + 41.257 proton + 0.081948 L-histidine + 0.0018061 Isoheptadecanoyllipoteichoic acid (n=24), linked, unsubstituted + 0.0018061 Isoheptadecanoyllipoteichoic acid (n=24), linked, N-acetyl-D-glucosamine + 0.0018061 Isoheptadecanoyllipoteichoic acid (n=24), linked, D-alanine substituted + 0.0018061 Isoheptadecanoyllipoteichoic acid (n=24), linked, glucose substituted + 0.27043 L-isoleucine + 0.0079397 potassium + 0.34746 L-leucine + 0.3237 L-lysine + 0.1135 L-methionine + 0.0079397 magnesium + 0.0079397 Mn2+ + 0.0079397 Menaquinone 8 + 0.0079397 Nicotinamide adenine dinucleotide + 0.0079397 Nicotinamide adenine dinucleotide phosphate + 0.0085871 phosphatidylethanolamine (dioctadecanoyl, n-C18:0) + 0.0085871 Phosphatidylethanolamine (14-methyl-hexadecanoyl, anteiso-C17) + 0.0085871 Phosphatidylethanolamine (15-methyl-hexadecanoyl, iso-C17) + 0.0085871 Phosphatidylglycerol (dioctadecanoyl, n-C18:0) + 0.0085871 Phosphatidylglycerol (14-methyl-hexadecanoyl, anteiso-C17) + 0.0085871 Phosphatidylglycerol (15-methyl-hexadecanoyl, iso-C17) + 0.17619 L-phenylalanine + 0.0079397 Protoheme + 0.16103 L-proline + Protein biosynthesis + 0.0079397 Putrescine + 0.0079397 Pyridoxal 5-phosphate + 0.0079397 Ubiquinone-8 + 0.0079397 Riboflavin + RNA transcription + 0.21675 L-serine + 0.0079397 Siroheme + 0.0079397 sulfate + 0.0079397 Spermidine + 0.0018061 Stearoyllipoteichoic acid (n=24), linked, unsubstituted + 0.0018061 Stearoyllipoteichoic acid (n=24), linked, N-acetyl-D-glucosamine + 0.0018061 Stearoyllipoteichoic acid (n=24), linked, D-alanine substituted + 0.0018061 Stearoyllipoteichoic acid (n=24), linked, glucose substituted + 0.0018061 minor teichoic acid (acetylgalactosamine glucose phosphate, n=30) + 0.0079397 5,6,7,8-Tetrahydrofolate + 0.0079397 Thiamine diphosphate + 0.18684 L-threonine + 0.054496 L-tryptophan + 0.11104 L-tyrosine + 0.0018061 Undecaprenyl diphosphate + 0.028225 UTP + 0.30772 L-valine + 0.0079397 Zinc => 0.0072242 Peptidoglycan polymer (n-1 subunits) + 41.257 ADP + 0.0079397 apoprotein + Produced biomass + 0.0079397 Cobinamide + 0.0079397 5,6-Dimethylbenzimidazole + 45.354 Water + 41.2491 hydrogenphosphate + 0.1849 Diphosphate  (cytosol)

Genes: SAG0120_RS0105825, SAG0120_RS0105820, SAG0120_RS0105830, SAG0120_RS0105815, WP_000068054.1, SAG0120_RS0105835, 1154844.3.330.peg, 1154844.3.331.peg, SAG0120_RS0106575, WP_001044158.1, SAG0120_RS0101690, WP_000151500.1, SAG0120_RS0106360, QOR44_RS02615, SAG0120_RS0101695, WP_000659009.1, WP_000137253.1, nox, WP_000166104.1